Glycerophospholipid metabolism in Staphylococcus epidermidis NIHLM021 (part 2 of 2)
Subsystem of AGORA2 Staphylococcus epidermidis NIHLM021, a genome-scale metabolic model of Staphylococcus epidermidis NIHLM021, version 2.01. It holds 176 reactions and 64 genes.

reaction | equation | compartment | EC | gene rule | PMID
ACOAAGPATI16: isohexadecanoyl-1-acylglycerol-3-phosphate O-acyltransferase | 1-isohexadecanoyl-sn-glycerol 3-phosphate (14-methyl-pentadecanoyl, iso-C16) + fa6coa,Iso-C16:0 CoA Isohexadecanoyl-CoA => Coenzyme A + proton + 1,2-diisohexadecanoyl-sn-glycerol 3-phosphate (14-methyl-pentadecanoyl, iso-C16) | cytosol | 2.3.1.51 | HMPREF9982_RS04775 or EQW00_RS05675 | -
DASYNI16: isohexadecanoyl-phosphatidate cytidylyltransferase | CTP + proton + 1,2-diisohexadecanoyl-sn-glycerol 3-phosphate (14-methyl-pentadecanoyl, iso-C16) => CDP-1,2-diisohexadecanoylglycerol (14-methyl-pentadecanoyl, iso-C16) + Diphosphate | cytosol | 2.7.7.41 | EQW00_RS07940 or HMPREF9982_RS11335 | -
PGSAI16: isohexadecanoyl-CDPdiacylglycerolsn-glycerol-3-phosphate 3-phosphatidyltransferase | CDP-1,2-diisohexadecanoylglycerol (14-methyl-pentadecanoyl, iso-C16) + Glycerol 3-phosphate => CMP + proton + Phosphatidylglycerophosphate (14-methylpentadecanoyl, iso-C16) | cytosol | 2.7.8.5 | HMPREF9982_RS11440 or pgsA | -
G3PATI17: isoheptadecanoyl-glycerol-3-phosphate O-acyltransferase | Glycerol 3-phosphate + fa11coa, Iso-C17:0 CoA Isoheptadecanoyl-CoA => 1-isoheptadecanoyl-sn-glycerol 3-phosphate (15-methyl-hexadecanoyl, iso-C17) + Coenzyme A | cytosol | 2.3.1.15 | WP_002500152.1 or (HMPREF9982_RS11180 and HMPREF9982_RS07905) | -
ACOAAGPATI17: isoheptadecanoyl-1-acylglycerol-3-phosphate O-acyltransferase | 1-isoheptadecanoyl-sn-glycerol 3-phosphate (15-methyl-hexadecanoyl, iso-C17) + fa11coa, Iso-C17:0 CoA Isoheptadecanoyl-CoA => Coenzyme A + 1,2-diisoheptadecanoyl-sn-glycerol 3-phosphate (15-methyl-hexadecanoyl, iso-C17) | cytosol | 2.3.1.51 | EQW00_RS05675 or HMPREF9982_RS04775 | -
DASYNI17: isoheptadecanoyl-phosphatidate cytidylyltransferase | CTP + proton + 1,2-diisoheptadecanoyl-sn-glycerol 3-phosphate (15-methyl-hexadecanoyl, iso-C17) => CDP-1,2-diisoheptadecanoylglycerol (15-methyl-hexadecanoyl, iso-C17) + Diphosphate | cytosol | 2.7.7.41 | HMPREF9982_RS11335 or EQW00_RS07940 | -
PGSAI17: isoheptadecanoyl-CDPdiacylglycerolsn-glycerol-3-phosphate 3-phosphatidyltransferase | CDP-1,2-diisoheptadecanoylglycerol (15-methyl-hexadecanoyl, iso-C17) + Glycerol 3-phosphate => CMP + proton + Phosphatidylglycerophosphate (15-methyl-hexadecanoyl, iso-C17) | cytosol | 2.7.8.5 | pgsA or HMPREF9982_RS11440 | -
PGPPI17: isoheptadecanoyl-Phosphatidylglycerophosphate phosphohydrolase | Water + Phosphatidylglycerophosphate (15-methyl-hexadecanoyl, iso-C17) => Phosphatidylglycerol (15-methyl-hexadecanoyl, iso-C17) + hydrogenphosphate | cytosol | 3.1.3.27 | - | -
PSSAI17: isoheptadecanoyl-CDPdiacylglycerol-serine O-phosphatidyltransferase | CDP-1,2-diisoheptadecanoylglycerol (15-methyl-hexadecanoyl, iso-C17) + L-serine => CMP + proton + Phosphatidylserine (15-methyl-hexadecanoyl, iso-C17) | cytosol | 2.7.8.8 | - | -
PSDI17: isoheptadecanoyl-phosphatidylserine decarboxylase | proton + Phosphatidylserine (15-methyl-hexadecanoyl, iso-C17) => Carbon dioxide + Phosphatidylethanolamine (15-methyl-hexadecanoyl, iso-C17) | cytosol | 4.1.1.65 | - | -
PAI17P: isoheptadecanoyl-phosphatidic acid phosphatase | Water + 1,2-diisoheptadecanoyl-sn-glycerol 3-phosphate (15-methyl-hexadecanoyl, iso-C17) => 1,2-Diisoheptadecanoyl-sn-glycerol + hydrogenphosphate | cytosol | 3.1.3.4 | - | -
IHDGK: isoheptadecanoyl-Diacylglycerol kinase | 1,2-Diisoheptadecanoyl-sn-glycerol + ATP => ADP + proton + 1,2-diisoheptadecanoyl-sn-glycerol 3-phosphate (15-methyl-hexadecanoyl, iso-C17) | cytosol | 2.7.1.107 | WP_001830377.1 or EQW00_RS06400 or HMPREF9982_RS07165 | -
G3PCT: glycerol-3-phosphate cytidylyltransferase | CTP + Glycerol 3-phosphate + proton => CDPglycerol + Diphosphate | cytosol | 2.7.7.39 | - | -
G3PD1: Glycerol-3-Phosphate Dehydrogenase (NAD) | Glycerol 3-phosphate + Nicotinamide adenine dinucleotide <=> Dihydroxyacetone phosphate + proton + Nicotinamide adenine dinucleotide - reduced | cytosol | 1.1.1.94 | HMPREF9982_RS07600 or HMPREF9982_RS07600 | -
ALKP: Alkaline Phosphatase | Dihydroxyacetone phosphate + Water => glycerone + hydrogenphosphate | cytosol | 3.1.3.1 | WP_002437984.1 or uptA or HMPREF9982_RS05730 | -
G3PD2: glycerol-3-phosphate dehydrogenase (NADP) | Glycerol 3-phosphate + Nicotinamide adenine dinucleotide phosphate => Dihydroxyacetone phosphate + proton + Nicotinamide adenine dinucleotide phosphate - reduced | cytosol | 1.1.1.94 | HMPREF9982_RS07600 or HMPREF9982_RS07600 | -
G3PD5: glycerol-3-phosphate dehydrogenase (ubiquinone-8) | Glycerol 3-phosphate + Ubiquinone-8 => Dihydroxyacetone phosphate + Ubiquinol-8 | cytosol | 1.1.99.5 | HMPREF9982_RS11530 or WP_002439581.1 | -
G3PD6: glycerol-3-phosphate dehydrogenase (menaquinone-8) | Glycerol 3-phosphate + Menaquinone 8 => Dihydroxyacetone phosphate + Menaquinol 8 | cytosol | 1.1.99.5 | HMPREF9982_RS11530 or WP_002439581.1 | -
G3PD7: glycerol-3-phosphate dehydrogenase (demethylmenaquinone-8) | 2-Demethylmenaquinone 8 + Glycerol 3-phosphate => 2-Demethylmenaquinol 8 + Dihydroxyacetone phosphate | cytosol | 1.1.99.5 | HMPREF9982_RS11530 or WP_002439581.1 | -
G3PD8i: glycerol 3 phosphate dehydrogenase FAD irreversible | Flavin adenine dinucleotide oxidized + Glycerol 3-phosphate => Dihydroxyacetone phosphate + Flavin adenine dinucleotide reduced | cytosol | - | WP_002439581.1 or HMPREF9982_RS11530 | -
PSSA180: Phosphatidylserine syntase (n-C18:0) | CDP-1,2-dioctadecanoylglycerol + L-serine => CMP + proton + phosphatidylserine (dioctadecanoyl, n-C18:0) | cytosol | 2.7.8.8 | - | -
PSD180: Phosphatidylserine decarboxylase (n-C18:0) | proton + phosphatidylserine (dioctadecanoyl, n-C18:0) => Carbon dioxide + phosphatidylethanolamine (dioctadecanoyl, n-C18:0) | cytosol | 4.1.1.65 | - | -
AIPDUDPMG: anteisopentadecanoyl-UDP-glucosyltransferase (monoglucosyl) | 1,2-Dianteisopentadecanoyl-sn-glycerol + UDPglucose <=> proton + Monoglucosyl-1,2 dianteisopentadecanoylglycerol + UDP | cytosol | - | HMPREF9982_RS10230 | -
AIPDUDPG: anteisopentadecanoyl-UDP-glucosyltransferase (diglucosyl) | Monoglucosyl-1,2 dianteisopentadecanoylglycerol + UDPglucose <=> Diglucosyl-1,2 dianteisopentadecanoylglycerol + proton + UDP | cytosol | - | HMPREF9982_RS10230 | -
ALAAH: N-Acyl-L-amino-acid amidohydrolase | N-Acyl-L-amino acid + Water <=> R total + proton + L-2-Amino acid | cytosol | - | WP_002500305.1 or WP_002485521.1 | -
DABGGAH: 1,2-Diacyl-3-beta-D-galactosyl-sn-glycerol acylhydrolase | D-Galactosyldiacylglycerol + 2 Water <=> Galactosylglycerol + 2 R total + 2 proton | cytosol | - | HMPREF9982_RS01780 or HMPREF9982_RS00545 or lip | -
CHCOAL: 6-carboxyhexanoate-CoA ligase | ATP + Coenzyme A + Pimelate => AMP + Pimeloyl-CoA + Diphosphate | cytosol | 6.2.1.14 | - | -
CTPF6PT: CTP:D-fructose-6-phosphate 1-phosphotransferase | CTP + D-Fructose 6-phosphate <=> CDP + D-Fructose 1,6-bisphosphate + proton | cytosol | - | HMPREF9982_RS02965 or EQW00_RS11005 or HMPREF9982_RS02970 | -
DAGK120: diacylglycerol kinase (n-C12:0) | 1,2-Diacyl-sn-glycerol (didodecanoyl, n-C12:0) + ATP => ADP + proton + 1,2-didodecanoyl-sn-glycerol 3-phosphate | cytosol | 2.7.1.107 | HMPREF9982_RS07165 or WP_001830377.1 or EQW00_RS06400 | -
DAGK140: diacylglycerol kinase (n-C14:0) | 1,2-Diacyl-sn-glycerol (ditetradecanoyl, n-C14:0) + ATP => ADP + proton + 1,2-ditetradecanoyl-sn-glycerol 3-phosphate | cytosol | 2.7.1.107 | HMPREF9982_RS07165 or WP_001830377.1 or EQW00_RS06400 | -
DAGK141: diacylglycerol kinase (n-C14:1) | 1,2-Diacyl-sn-glycerol (ditetradec-7-enoyl, n-C14:1) + ATP => ADP + proton + 1,2-ditetradec-7-enoyl-sn-glycerol 3-phosphate | cytosol | 2.7.1.107 | HMPREF9982_RS07165 or EQW00_RS06400 or WP_001830377.1 | -
DAGK160: diacylglycerol kinase (n-C16:0) | 1,2-Diacyl-sn-glycerol (dihexadecanoyl, n-C16:0) + ATP => ADP + proton + 1,2-dihexadecanoyl-sn-glycerol 3-phosphate | cytosol | 2.7.1.107 | EQW00_RS06400 or WP_001830377.1 or HMPREF9982_RS07165 | -
DAGK161: diacylglycerol kinase (n-C16:1) | 1,2-Diacyl-sn-glycerol (dihexadec-9-enoyl, n-C16:1) + ATP => ADP + proton + 1,2-dihexadec-9-enoyl-sn-glycerol 3-phosphate | cytosol | 2.7.1.107 | HMPREF9982_RS07165 or WP_001830377.1 or EQW00_RS06400 | -
DAGK181: diacylglycerol kinase (n-C18:1) | 1,2-Diacyl-sn-glycerol (dioctadec-11-enoyl, n-C18:1) + ATP => ADP + proton + 1,2-dioctadec-11-enoyl-sn-glycerol 3-phosphate | cytosol | 2.7.1.107 | HMPREF9982_RS07165 or WP_001830377.1 or EQW00_RS06400 | -
EPCTX: Ethanolamine-Phosphate Cytidylyltransferase | (2-Aminoethyl)phosphonate + CTP + proton => CMP-2-aminoethylphosphonate + Diphosphate | cytosol | 2.7.7.14 | HMPREF9982_RS07045 | -
GPDDA1: Glycerophosphodiester Phosphodiesterase (Glycerophosphocholine) | sn-Glycero-3-phosphocholine + Water => Choline + Glycerol 3-phosphate + proton | cytosol | 3.1.4.2, 3.1.4.46 | (HMPREF9982_RS09105 or EQW00_RS08535 or WP_002439066.1 or EQW00_RS05705 or HMPREF9982_RS04805) or HMPREF9982_RS09495 | -
CHOLDH: Choline dehydrogenase (NADP) | Choline + Nicotinamide adenine dinucleotide phosphate <=> betaine aldehyde + proton + Nicotinamide adenine dinucleotide phosphate - reduced | cytosol | - | WP_002484496.1 or WP_001829310.1 or HMPREF9982_RS00750 or HMPREF9982_RS04305 | -
CHOLK: Choline Kinase | ATP + Choline => ADP + choline phosphate(1-) + proton | cytosol | 2.7.1.32 | mvk or HMPREF9982_RS00680 | -
HMR_0634: Phosphatidylcholine:Sterol O-Acyltransferase | cholesterol + Phosphatidylcholine => lysophosphatidylcholine + cholesterol ester | cytosol | 2.3.1.43 | HMPREF9982_RS09175 or WP_002485507.1 | -
LPCHOL23AM: Lysolecithin 2,3-acylmutase | 2-Acyl-Sn-Glycero-3-Phosphocholine <=> lysophosphatidylcholine | cytosol | - | HMPREF9982_RS00970 or glmM or HMPREF9982_RS06390 | -
HMR_7606: Lysoplasmalogen Ethanolamine Phosphohydrolase | 1-(1-Alkenyl)-Sn-Glycero-3-Phosphoethanolamine + Water => 1-(1-Alkenyl)-Sn-Glycerol + O-phosphonatoethanaminium(1-) + proton | cytosol | 3.1.4.38 | WP_032601831.1 | -
PETHCT: Phosphoethanolamine Cytidyltransferase | CTP + O-phosphonatoethanaminium(1-) + proton => CDP-ethanolamine(1-) + Diphosphate | cytosol | 2.7.7.14 | HMPREF9982_RS07045 | -
AGLPET: Alkyl Acylglycerol Phosphoethanolamine Transferase | 1-alkyl 2-acylglycerol + CDP-ethanolamine(1-) + proton => 1-alkyl 2-acylglycerol 3-phosphoethanolamine + CMP + Water | cytosol | - | mraY or HMPREF9982_RS10950 | -
DAGEAPT: CDP-ethanolamine:N-acylsphingosine ethanolaminephosphotransferase | CDP-ethanolamine(1-) + N-acylsphingosine => CMP + proton + Ceramide phosphoethanolamine | cytosol | - | WP_002485425.1 or WP_002469217.1 | -
r0480: S-Adenosyl-L-Methionine:Ethanolamine-Phosphate N-Methyltransferase | S-Adenosyl-L-methionine + O-phosphonatoethanaminium(1-) <=> N-methylethanolaminium phosphate(1-) + S-Adenosyl-L-homocysteine + proton | cytosol | 2.1.1.103 | cobA | -
MEAPCT: CTP:N-methylethanolamine-phosphate cytidylyltransferase | N-methylethanolaminium phosphate(1-) + CTP + proton <=> CDP-N-methylethanolamine + Diphosphate | cytosol | - | HMPREF9982_RS02935 or EQW00_RS11040 | -
IAPDGK: anteisopentadecanoyl-Diacylglycerol kinase | 1,2-Dianteisopentadecanoyl-sn-glycerol + ATP => ADP + proton + 1,2-dianteisopentadecanoyl-sn-glycerol 3-phosphate (12-methyl-tetradecanoyl, anteiso-C15) | cytosol | 2.7.1.107 | HMPREF9982_RS07165 or EQW00_RS06400 or WP_001830377.1 | -
IHXDGK: isohexadecanoyl-Diacylglycerol kinase | 1,2-Diisohexadecanoyl-sn-glycerol + ATP => ADP + proton + 1,2-diisohexadecanoyl-sn-glycerol 3-phosphate (14-methyl-pentadecanoyl, iso-C16) | cytosol | 2.7.1.107 | WP_001830377.1 or EQW00_RS06400 or HMPREF9982_RS07165 | -
IPDGK: isopentadecanoyl-Diacylglycerol kinase | 1,2-Diisopentadecanoyl-sn-glycerol + ATP => ADP + proton + 1,2-diisopentadecanoyl-sn-glycerol 3-phosphate (13-methyl-tetradecanoyl, iso-C15) | cytosol | 2.7.1.107 | WP_001830377.1 or EQW00_RS06400 or HMPREF9982_RS07165 | -
ITDGK: isotetradecanoyl-Diacylglycerol kinase | 1,2-Diisotetradecanoyl-sn-glycerol + ATP => ADP + proton + 1,2-diisotetradecanoyl-sn-glycerol 3-phosphate (12-methyl-tridecanoyl, iso-C14) | cytosol | 2.7.1.107 | WP_001830377.1 or EQW00_RS06400 or HMPREF9982_RS07165 | -
LPLIPAL1E120: Lysophospholipase L1 (2-acylglycerophosphoethanolamine, n-C12:0) | 1-Acyl-sn-glycero-3-phosphoethanolamine (n-C12:0) + Water => laurate + sn-Glycero-3-phosphoethanolamine + proton | cytosol | 3.1.1.5 | HMPREF9982_RS04630 or HMPREF9982_RS11535 or WP_002500034.1 or WP_002484455.1 | -
GPDDA2: Glycerophosphodiester phosphodiesterase (Glycerophosphoethanolamine) | sn-Glycero-3-phosphoethanolamine + Water => Ethanolamine + Glycerol 3-phosphate + proton | cytosol | 3.1.4.46 | (HMPREF9982_RS04805 or EQW00_RS05705 or EQW00_RS08535 or WP_002439066.1 or HMPREF9982_RS09105) or HMPREF9982_RS09495 | -
LPLIPAL1E140: Lysophospholipase L1 (2-acylglycerophosphoethanolamine, n-C14:0) | 1-Acyl-sn-glycero-3-phosphoethanolamine (n-C14:0) + Water => sn-Glycero-3-phosphoethanolamine + proton + tetradecanoate (n-C14:0) | cytosol | 3.1.1.5 | HMPREF9982_RS11535 or HMPREF9982_RS04630 or WP_002484455.1 or WP_002500034.1 | -
LPLIPAL1E141: Lysophospholipase L1 (2-acylglycerophosphoethanolamine, n-C14:1) | 1-Acyl-sn-glycero-3-phosphoethanolamine (n-C14:1) + Water => sn-Glycero-3-phosphoethanolamine + proton + tetradecenoate (n-C14:1) | cytosol | 3.1.1.5 | WP_002500034.1 or WP_002484455.1 or HMPREF9982_RS04630 or HMPREF9982_RS11535 | -
LPLIPAL1E160: Lysophospholipase L1 (2-acylglycerophosphoethanolamine, n-C16:0) | 1-Acyl-sn-glycero-3-phosphoethanolamine (n-C16:0) + Water => sn-Glycero-3-phosphoethanolamine + proton + Hexadecanoate (n-C16:0) | cytosol | 3.1.1.5 | WP_002484455.1 or WP_002500034.1 or HMPREF9982_RS11535 or HMPREF9982_RS04630 | -
LPLIPAL1E161: Lysophospholipase L1 (2-acylglycerophosphoethanolamine, n-C16:1) | 1-Acyl-sn-glycero-3-phosphoethanolamine (n-C16:1) + Water => sn-Glycero-3-phosphoethanolamine + proton + Hexadecenoate (n-C16:1) | cytosol | 3.1.1.5 | WP_002484455.1 or WP_002500034.1 or HMPREF9982_RS04630 or HMPREF9982_RS11535 | -
LPLIPAL1E180: Lysophospholipase L1 (2-acylglycerophosphoethanolamine, n-C18:0) | 1-Acyl-sn-glycero-3-phosphoethanolamine (n-C18:0) + Water => sn-Glycero-3-phosphoethanolamine + proton + octadecanoate (n-C18:0) | cytosol | 3.1.1.5 | WP_002500034.1 or WP_002484455.1 or HMPREF9982_RS04630 or HMPREF9982_RS11535 | -
LPLIPAL1E181: Lysophospholipase L1 (2-acylglycerophosphoethanolamine, n-C18:1) | 1-Acyl-sn-glycero-3-phosphoethanolamine (n-C18:1) + Water => sn-Glycero-3-phosphoethanolamine + proton + octadecenoate (n-C18:1) | cytosol | 3.1.1.5 | HMPREF9982_RS04630 or HMPREF9982_RS11535 or WP_002500034.1 or WP_002484455.1 | -
LPLIPAL1G120: Lysophospholipase L1 (2-acylglycerophosphoglycerol, n-C12:0) | 1-Acyl-sn-glycero-3-phosphoglycerol (n-C12:0) + Water => laurate + Glycerophosphoglycerol + proton | cytosol | 3.1.1.5 | WP_002500034.1 or WP_002484455.1 or HMPREF9982_RS04630 or HMPREF9982_RS11535 | -
GPDDA4: Glycerophosphodiester phosphodiesterase (Glycerophosphoglycerol) | Glycerophosphoglycerol + Water => Glycerol 3-phosphate + Glycerol + proton | cytosol | 3.1.4.46 | (HMPREF9982_RS04805 or EQW00_RS05705 or EQW00_RS08535 or HMPREF9982_RS09105 or WP_002439066.1) or HMPREF9982_RS09495 | -
LPLIPAL1G140: Lysophospholipase L1 (2-acylglycerophosphoglycerol, n-C14:0) | 1-Acyl-sn-glycero-3-phosphoglycerol (n-C14:0) + Water => Glycerophosphoglycerol + proton + tetradecanoate (n-C14:0) | cytosol | 3.1.1.5 | WP_002484455.1 or WP_002500034.1 or HMPREF9982_RS04630 or HMPREF9982_RS11535 | -
LPLIPAL1G141: Lysophospholipase L1 (2-acylglycerophosphoglycerol, n-C14:1) | 1-Acyl-sn-glycero-3-phosphoglycerol (n-C14:1) + Water => Glycerophosphoglycerol + proton + tetradecenoate (n-C14:1) | cytosol | 3.1.1.5 | WP_002484455.1 or WP_002500034.1 or HMPREF9982_RS04630 or HMPREF9982_RS11535 | -
LPLIPAL1G160: Lysophospholipase L1 (2-acylglycerophosphoglycerol, n-C16:0) | 1-Acyl-sn-glycero-3-phosphoglycerol (n-C16:0) + Water => Glycerophosphoglycerol + proton + Hexadecanoate (n-C16:0) | cytosol | 3.1.1.5 | HMPREF9982_RS11535 or HMPREF9982_RS04630 or WP_002484455.1 or WP_002500034.1 | -
LPLIPAL1G161: Lysophospholipase L1 (2-acylglycerophosphoglycerol, n-C16:1) | 1-Acyl-sn-glycero-3-phosphoglycerol (n-C16:1) + Water => Glycerophosphoglycerol + proton + Hexadecenoate (n-C16:1) | cytosol | 3.1.1.5 | HMPREF9982_RS11535 or HMPREF9982_RS04630 or WP_002484455.1 or WP_002500034.1 | -
LPLIPAL1G180: Lysophospholipase L1 (2-acylglycerophosphoglycerol, n-C18:0) | 1-Acyl-sn-glycero-3-phosphoglycerol (n-C18:0) + Water => Glycerophosphoglycerol + proton + octadecanoate (n-C18:0) | cytosol | 3.1.1.5 | HMPREF9982_RS11535 or HMPREF9982_RS04630 or WP_002484455.1 or WP_002500034.1 | -
LPLIPAL1G181: Lysophospholipase L1 (2-acylglycerophosphoglycerol, n-C18:1) | 1-Acyl-sn-glycero-3-phosphoglycerol (n-C18:1) + Water => Glycerophosphoglycerol + proton + octadecenoate (n-C18:1) | cytosol | 3.1.1.5 | HMPREF9982_RS11535 or HMPREF9982_RS04630 or WP_002484455.1 or WP_002500034.1 | -
LPLIPAL2A120: Lysophospholipase L2 (2-acylglycerophosphotidate, n-C12:0) | 2-dodecanoyl-sn-glycerol 3-phosphate + Water => laurate + Glycerol 3-phosphate + 2 proton | cytosol | 3.1.1.5 | WP_002484455.1 or WP_002500034.1 or HMPREF9982_RS04630 or HMPREF9982_RS11535 | -
LPLIPAL2A140: Lysophospholipase L2 (2-acylglycerophosphotidate, n-C14:0) | 2-tetradecanoyl-sn-glycerol 3-phosphate + Water => Glycerol 3-phosphate + 2 proton + tetradecanoate (n-C14:0) | cytosol | 3.1.1.5 | WP_002484455.1 or WP_002500034.1 or HMPREF9982_RS11535 or HMPREF9982_RS04630 | -
LPLIPAL2A141: Lysophospholipase L2 (2-acylglycerophosphotidate, n-C14:1) | 2-tetradec-7-enoyl-sn-glycerol 3-phosphate + Water => Glycerol 3-phosphate + 2 proton + tetradecenoate (n-C14:1) | cytosol | 3.1.1.5 | WP_002484455.1 or WP_002500034.1 or HMPREF9982_RS11535 or HMPREF9982_RS04630 | -
LPLIPAL2A160: Lysophospholipase L2 (2-acylglycerophosphotidate, n-C16:0) | 2-hexadecanoyl-sn-glycerol 3-phosphate + Water => Glycerol 3-phosphate + 2 proton + Hexadecanoate (n-C16:0) | cytosol | 3.1.1.5 | HMPREF9982_RS11535 or HMPREF9982_RS04630 or WP_002500034.1 or WP_002484455.1 | -
LPLIPAL2A161: Lysophospholipase L2 (2-acylglycerophosphotidate, n-C16:1) | 2-hexadec-9-enoyl-sn-glycerol 3-phosphate + Water => Glycerol 3-phosphate + 2 proton + Hexadecenoate (n-C16:1) | cytosol | 3.1.1.5 | WP_002484455.1 or WP_002500034.1 or HMPREF9982_RS11535 or HMPREF9982_RS04630 | -
LPLIPAL2A180: Lysophospholipase L2 (2-acylglycerophosphotidate, n-C18:0) | 2-octadecanoyl-sn-glycerol 3-phosphate + Water => Glycerol 3-phosphate + 2 proton + octadecanoate (n-C18:0) | cytosol | 3.1.1.5 | HMPREF9982_RS11535 or HMPREF9982_RS04630 or WP_002500034.1 or WP_002484455.1 | -
LPLIPAL2A181: Lysophospholipase L2 (2-acylglycerophosphotidate, n-C18:1) | 2-octadec-11-enoyl-sn-glycerol 3-phosphate + Water => Glycerol 3-phosphate + 2 proton + octadecenoate (n-C18:1) | cytosol | 3.1.1.5 | WP_002484455.1 or WP_002500034.1 or HMPREF9982_RS11535 or HMPREF9982_RS04630 | -
LPLIPAL2E120: Lysophospholipase L2 (2-acylglycerophosphoethanolamine, n-C12:0) | 2-Acyl-sn-glycero-3-phosphoethanolamine (n-C12:0) + Water => laurate + sn-Glycero-3-phosphoethanolamine + proton | cytosol | 3.1.1.5 | HMPREF9982_RS04630 or HMPREF9982_RS11535 or WP_002500034.1 or WP_002484455.1 | -
LPLIPAL2E140: Lysophospholipase L2 (2-acylglycerophosphoethanolamine, n-C14:0) | 2-Acyl-sn-glycero-3-phosphoethanolamine (n-C14:0) + Water => sn-Glycero-3-phosphoethanolamine + proton + tetradecanoate (n-C14:0) | cytosol | 3.1.1.5 | HMPREF9982_RS04630 or HMPREF9982_RS11535 or WP_002484455.1 or WP_002500034.1 | -
LPLIPAL2E141: Lysophospholipase L2 (2-acylglycerophosphoethanolamine, n-C14:1) | 2-Acyl-sn-glycero-3-phosphoethanolamine (n-C14:1) + Water => sn-Glycero-3-phosphoethanolamine + proton + tetradecenoate (n-C14:1) | cytosol | 3.1.1.5 | WP_002484455.1 or WP_002500034.1 or HMPREF9982_RS11535 or HMPREF9982_RS04630 | -
LPLIPAL2E160: Lysophospholipase L2 (2-acylglycerophosphoethanolamine, n-C16:0) | 2-Acyl-sn-glycero-3-phosphoethanolamine (n-C16:0) + Water => sn-Glycero-3-phosphoethanolamine + proton + Hexadecanoate (n-C16:0) | cytosol | 3.1.1.5 | HMPREF9982_RS11535 or HMPREF9982_RS04630 or WP_002484455.1 or WP_002500034.1 | -
LPLIPAL2E161: Lysophospholipase L2 (2-acylglycerophosphoethanolamine, n-C16:1) | 2-Acyl-sn-glycero-3-phosphoethanolamine (n-C16:1) + Water => sn-Glycero-3-phosphoethanolamine + proton + Hexadecenoate (n-C16:1) | cytosol | 3.1.1.5 | HMPREF9982_RS04630 or HMPREF9982_RS11535 or WP_002500034.1 or WP_002484455.1 | -
LPLIPAL2E180: Lysophospholipase L2 (2-acylglycerophosphoethanolamine, n-C18:0) | 2-Acyl-sn-glycero-3-phosphoethanolamine (n-C18:0) + Water => sn-Glycero-3-phosphoethanolamine + proton + octadecanoate (n-C18:0) | cytosol | 3.1.1.5 | HMPREF9982_RS04630 or HMPREF9982_RS11535 or WP_002484455.1 or WP_002500034.1 | -
LPLIPAL2E181: Lysophospholipase L2 (2-acylglycerophosphoethanolamine, n-C18:1) | 2-Acyl-sn-glycero-3-phosphoethanolamine (n-C18:1) + Water => sn-Glycero-3-phosphoethanolamine + proton + octadecenoate (n-C18:1) | cytosol | 3.1.1.5 | WP_002484455.1 or WP_002500034.1 or HMPREF9982_RS04630 or HMPREF9982_RS11535 | -
LPLIPAL2G120: Lysophospholipase L2 (2-acylglycerophosphoglycerol, n-C12:0) | 2-Acyl-sn-glycero-3-phosphoglycerol (n-C12:0) + Water => laurate + Glycerophosphoglycerol + proton | cytosol | 3.1.1.5 | WP_002484455.1 or WP_002500034.1 or HMPREF9982_RS11535 or HMPREF9982_RS04630 | -
LPLIPAL2G140: Lysophospholipase L2 (2-acylglycerophosphoglycerol, n-C14:0) | 2-Acyl-sn-glycero-3-phosphoglycerol (n-C14:0) + Water => Glycerophosphoglycerol + proton + tetradecanoate (n-C14:0) | cytosol | 3.1.1.5 | WP_002484455.1 or WP_002500034.1 or HMPREF9982_RS04630 or HMPREF9982_RS11535 | -
LPLIPAL2G141: Lysophospholipase L2 (2-acylglycerophosphoglycerol, n-C14:1) | 2-Acyl-sn-glycero-3-phosphoglycerol (n-C14:1) + Water => Glycerophosphoglycerol + proton + tetradecenoate (n-C14:1) | cytosol | 3.1.1.5 | HMPREF9982_RS11535 or HMPREF9982_RS04630 or WP_002484455.1 or WP_002500034.1 | -
LPLIPAL2G160: Lysophospholipase L2 (2-acylglycerophosphoglycerol, n-C16:0) | 2-Acyl-sn-glycero-3-phosphoglycerol (n-C16:0) + Water => Glycerophosphoglycerol + proton + Hexadecanoate (n-C16:0) | cytosol | 3.1.1.5 | HMPREF9982_RS04630 or HMPREF9982_RS11535 or WP_002500034.1 or WP_002484455.1 | -
LPLIPAL2G161: Lysophospholipase L2 (2-acylglycerophosphoglycerol, n-C16:1) | 2-Acyl-sn-glycero-3-phosphoglycerol (n-C16:1) + Water => Glycerophosphoglycerol + proton + Hexadecenoate (n-C16:1) | cytosol | 3.1.1.5 | HMPREF9982_RS11535 or HMPREF9982_RS04630 or WP_002484455.1 or WP_002500034.1 | -
LPLIPAL2G180: Lysophospholipase L2 (2-acylglycerophosphoglycerol, n-C18:0) | 2-Acyl-sn-glycero-3-phosphoglycerol (n-C18:0) + Water => Glycerophosphoglycerol + proton + octadecanoate (n-C18:0) | cytosol | 3.1.1.5 | WP_002500034.1 or WP_002484455.1 or HMPREF9982_RS04630 or HMPREF9982_RS11535 | -
LPLIPAL2G181: Lysophospholipase L2 (2-acylglycerophosphoglycerol, n-C18:1) | 2-Acyl-sn-glycero-3-phosphoglycerol (n-C18:1) + Water => Glycerophosphoglycerol + proton + octadecenoate (n-C18:1) | cytosol | 3.1.1.5 | HMPREF9982_RS04630 or HMPREF9982_RS11535 or WP_002500034.1 or WP_002484455.1 | -